KB1 (AGStecher/OMM12-Resource): 6-hydroxymethyl-dihydropterin diphosphate biosynthesis I
Organism: Enterococcus faecalis
6 reactions and 1 gene.

1. GTP 7,8-8,9-dihydrolase, EC 3.5.4.16
   H2O + GTP -> 2 H+ + Formate + 7,8-Dihydroneopterin 3'-triphosphate  (cytosol)
   Genes: QQR13335_1

2. formamidopyrimidine nucleoside triphosphate amidohydrolase, EC 3.5.4.16
   H2O + Formamidopyrimidine nucleoside triphosphate <-> H+ + Formate + 2,5-Diaminopyrimidine nucleoside triphosphate  (cytosol)
   Genes: QQR13335_1

3. 2,5-Diaminopyrimidine nucleoside triphosphate mutase, EC 3.5.4.16
   2,5-Diaminopyrimidine nucleoside triphosphate <-> 2,5-Diamino-6-(5'-triphosphoryl-3',4'-trihydroxy-2'-oxopentyl)- amino-4-oxopyrimidine  (cytosol)
   Genes: QQR13335_1

4. 2-Amino-4-hydroxy-6-(erythro-1,2,3-trihydroxypropyl) dihydropteridine triphosphate hydrolase, EC 3.5.4.16
   2,5-Diamino-6-(5'-triphosphoryl-3',4'-trihydroxy-2'-oxopentyl)- amino-4-oxopyrimidine -> H2O + 7,8-Dihydroneopterin 3'-triphosphate  (cytosol)
   Genes: QQR13335_1

5. GTP 8,9-hydrolase, EC 3.5.4.16
   H2O + GTP -> H+ + Formamidopyrimidine nucleoside triphosphate  (cytosol)
   Genes: QQR13335_1

6. 2-amino-4-hydroxy-6-(D-erythro-1,2,3-trihydroxypropyl)-7,8-dihydropteridine glycolaldehyde-lyase, EC 4.1.2.25
   Dihydroneopterin -> Glycolaldehyde + 6-hydroxymethyl dihydropterin  (cytosol)